AGORA2 Enterococcus faecalis ATCC 35038: Pyruvate metabolism
Organism: Enterococcus faecalis ATCC 35038
23 reactions and 46 genes.

reaction | equation | compartment | EC | gene rule | PMID
aldehyde dehydrogenase (aminoacetaldehyde, nad[c]) | Aminoacetaldehyde + H2O + NAD+ ⇌ Glycine + 2 H+ + NADH | cytosol | 1.2.1.3 | WP_002357511.1 or WP_002367645.1 | -
acetate kinase | Acetate + ATP ⇌ Acetyl phosphate + ADP | cytosol | 2.7.2.1 | WMK_RS12420 or WP_002398460.1 | -
phosphotransacetylase | Acetyl-CoA + phosphate ⇌ Acetyl phosphate + CoA | cytosol | 2.3.1.8 | WMK_RS07555 or WP_002355836.1 | -
(R)-Acetoin racemase | (R)-Acetoin ⇌ (S)-Acetoin | cytosol | - | WP_002354925.1 or WMK_RS10340 or WMK_RS17020 | -
alcohol dehydrogenase (glycerol) | D-Glyceraldehyde + H+ + NADH ⇌ Glycerol + NAD+ | cytosol | 1.1.1.1 | WP_002378260.1 or WMK_RS11805 or WP_002388614.1 or WMK_RS10895 or WMK_RS07310 | -
alcohol dehydrogenase (butanol) | butanol + NAD+ ⇌ Butanal + H+ + NADH | cytosol | 1.1.1.- | unknown gene and (WMK_RS04650 or WP_002356186.1) | -
Dihydroxyacetone phosphotransferase | glycerone + Phosphoenolpyruvate → Dihydroxyacetone phosphate + Pyruvate | cytosol | 2.7.1.121 | WMK_RS09895 or WMK_RS09895 or WMK_RS09905 or WMK_RS09900 | -
Methylglyoxal Synthase | Dihydroxyacetone phosphate → methylglyoxal + phosphate | cytosol | 4.2.3.3 | WP_002355823.1 or WMK_RS07505 | -
Lactoylglutathione Lyase | Reduced glutathione + methylglyoxal → (R)-S-lactoylglutathionate(1-) | cytosol | 4.4.1.5 | WMK_RS08585 or WP_002358003.1 | -
Hydroxyacylglutathione Hydrolase | H2O + (R)-S-lactoylglutathionate(1-) → Reduced glutathione + H+ + D-lactate | cytosol | 3.1.2.6 | WMK_RS14410 | -
2-Hydroxyethylenedicarboxylate carboxy-lyase (pyruvate-forming) | CO2 + Pyruvate ⇌ enol-Oxaloacetate + H+ | cytosol | - | WP_002355939.1 | -
2-aceto-2-hydroxybutanoate synthase | 2-Oxobutanoate + H+ + Pyruvate → (S)-2-Aceto-2-hydroxybutanoate + CO2 | cytosol | 2.2.1.6 | WP_002357923.1 | -
pyruvate formate lyase | CoA + Pyruvate → Acetyl-CoA + Formate | cytosol | 2.3.1.54 | WMK_RS10795 or WMK_RS10790 | -
acetaldehyde dehydrogenase (acetylating) | Acetaldehyde + CoA + NAD+ ⇌ Acetyl-CoA + H+ + NADH | cytosol | 1.2.1.10 | WMK_RS10850 or WMK_RS07310 | -
Acetyl-CoA:carbon-dioxide ligase (ADP-forming) | Acetyl-CoA + Carboxybiotin-carboxyl-carrier protein → Holocarboxylase (biotin covalent bound to Lys residue of apoC) + Malonyl-CoA | cytosol | 6.4.1.2 | WMK_RS16015 and WMK_RS16020 | -
Pyruvate-flavodoxin oxidoreductase (EC 1.2.7.-) | Acetyl-CoA + CO2 + Reduced ferredoxin ⇌ CoA + Oxidized ferredoxin + H+ + Pyruvate | cytosol | 1.2.7.1 | WMK_RS14780 or WMK_RS12990 | -
Lactaldehyde Dehydrogenase | H2O + (S)-lactaldehyde + NAD+ → 2 H+ + L-lactate + NADH | cytosol | 1.2.1.22 | WMK_RS04930 | -
S lactate acetaldehyde lyase formate forming | L-lactate → Acetaldehyde + Formate | cytosol | - | WMK_RS04575 | -
L-Lactate dehydrogenase, irreversible | 2 Ferricytochrome c + L-lactate → 2 Ferrocytochrome C + 2 H+ + Pyruvate | cytosol | - | WP_002358635.1 or WP_002356251.1 or WMK_RS04935 or WMK_RS06095 | -
L-Lactate dehydrogenase (ubiquinone) | L-lactate + Ubiquinone-8 → Pyruvate + Ubiquinol-8 | cytosol | 1.1.2.3 | WMK_RS04935 or WP_002356251.1 or WMK_RS06095 or WP_002358635.1 | -
L-Lactate dehydrogenase (menaquinone) | L-lactate + Menaquinone 8 → Menaquinol 8 + Pyruvate | cytosol | 1.1.2.3 | WP_002358635.1 or WMK_RS06095 or WP_002356251.1 or WMK_RS04935 | -
Malic Enzyme (NADP) | L-malate + NADP+ → CO2 + NADPH + Pyruvate | cytosol | 1.1.1.40 | WMK_RS09095 | -
Pyrophosphate:acetate phosphotransferase | Acetate + Diphosphate → Acetyl phosphate + phosphate | cytosol | - | WP_002355590.1 or WMK_RS05530 or WMK_RS04195 or WP_002362589.1 or WMK_RS06555 or WMK_RS14860 | -

Genes: WP_002355939.1, WP_002357511.1, WP_002367645.1, WMK_RS10850, WMK_RS07310, WMK_RS16015, WMK_RS16020, WP_002357923.1, WMK_RS12420, WP_002398460.1, WP_002354925.1, WMK_RS10340, WMK_RS17020, WP_002378260.1, WMK_RS11805, WP_002388614.1, WMK_RS10895, WMK_RS04650, WP_002356186.1, WMK_RS09895, WMK_RS09905, WMK_RS09900, WMK_RS14410, WMK_RS04575, WMK_RS04930, WMK_RS08585, WP_002358003.1, WP_002358635.1, WP_002356251.1, WMK_RS04935, WMK_RS06095, WMK_RS09095, WP_002355823.1, WMK_RS07505, WMK_RS10795, WMK_RS10790, WMK_RS14780, WMK_RS12990, WP_002355590.1, WMK_RS05530, WMK_RS04195, WP_002362589.1, WMK_RS06555, WMK_RS14860, WMK_RS07555, WP_002355836.1